One subsystem of Path2Models BMID000000140424, a genome-scale metabolic model of Synechococcus sp. (strain JA-2-3B'a(2-13)): 11 reactions and 8 genes.
The model assigns no subsystems; reactions are grouped by the KEGG pathway of their KEGG reaction, so a group may be only a fragment of its pathway. Arrows are two-way because the pipeline did not curate directions.

- H(+) + ATP + flavin mononucleotide ⇌ diphosphate(3-) + FAD in the intracellular. ATP:FMN adenylyltransferase (EC 2.7.7.2), encoded by CYB_2202.
- 3 H2O + GTP ⇌ 2 H(+) + diphosphate(3-) + formate + 2,5-diamino-4-hydroxy-6-(5-phosphonatoribosylamino)pyrimidine(3-) in the intracellular. GTP 7,8-8,9-dihydrolase (diphosphate-forming) (EC 3.5.4.25), encoded by CYB_2077.
- H(+) + H2O + 2,5-diamino-4-hydroxy-6-(5-phosphonatoribosylamino)pyrimidine(3-) ⇌ NH4(+) + 5-amino-6-(5-phospho-D-ribosylamino)uracil in the intracellular. 2,5-Diamino-6-hydroxy-4-(5-phosphoribosylamino)-pyrimidine 2-aminohydrolase (EC 3.5.4.26), encoded by CYB_1847.
- H(+) + 5-amino-6-(5-phospho-D-ribosylamino)uracil + NADPH ⇌ 5-amino-6-(5-phospho-D-ribitylamino)uracil + NADP(+) in the intracellular. 5-amino-6-(5-phosphoribitylamino)uracil:NADP+ 1'-oxidoreductase (EC 1.1.1.193), encoded by CYB_1847 or CYB_2564.
- 2 H(+) + flavin mononucleotide + NADPH ⇌ FMNH2 + NADP(+) in the intracellular. FMNH2:NADP+ oxidoreductase (EC 1.5.1.-, 1.5.1.29, 1.5.1.38, 1.5.1.39), encoded by CYB_1452 or CYB_2096.
- 2 H(+) + NADH(2-) + flavin mononucleotide ⇌ FMNH2 + NAD(+) in the intracellular. FMNH2:NAD+ oxidoreductase (EC 1.5.1.-, 1.5.1.29, 1.5.1.39, 1.5.1.41, 1.5.1.42), encoded by CYB_1452 or CYB_2096.
- H(+) + 1-deoxy-L-glycero-tetrulose 4-phosphate + formate ⇌ D-ribulose 5-phosphate(2-) in the intracellular. D-ribulose 5-phosphate formate-lyase (L-3,4-dihydroxybutan-2-one 4-phosphate-forming) (EC 4.1.99.12), encoded by CYB_2077.
- H(+) + flavin mononucleotide + ADP ⇌ riboflavin + ATP in the intracellular. ATP:riboflavin 5'-phosphotransferase (EC 2.7.1.26), encoded by CYB_2202.
- H(+) + riboflavin + 5-amino-6-(D-ribitylamino)uracil ⇌ H(+) + 2 6,7-dimethyl-8-(1-D-ribityl)lumazine in the intracellular. 6,7-Dimethyl-8-(1-D-ribityl)lumazine:6,7-dimethyl-8-(1-D-ribityl)lumazine 2,3-butanediyltransferase (EC 2.5.1.9), encoded by CYB_1738.
- H(+) + 6,7-dimethyl-8-(1-D-ribityl)lumazine + 2 H2O + phosphate ⇌ H(+) + 1-deoxy-L-glycero-tetrulose 4-phosphate + 5-amino-6-(D-ribitylamino)uracil in the intracellular. 5-amino-6-(D-ribitylamino)uracil butanedionetransferase (EC 2.5.1.78, 2.5.1.9), encoded by CYB_1002.
- H(+) + CDP + flavin mononucleotide ⇌ riboflavin + CTP(3-) in the intracellular. CTP:riboflavin 5'-phosphotransferase (EC 2.7.1.161), encoded by CYB_2202.

Genes: CYB_2077, CYB_2202, CYB_1847, CYB_2564, CYB_1002, CYB_1738, CYB_1452, CYB_2096

Subsystem: Riboflavin metabolism